Starch and sucrose metabolism - Bifidobacterium longum subsp. longum F8
KEGG pathway blg00500
Organism: Bifidobacterium longum subsp. longum F8 (Prokaryotes > Bacteria > Actinomycetota > Bifidobacterium)
Projected from a reference pathway through KEGG orthologs, so not all of it need apply to this organism.
Class: Metabolism > Carbohydrate metabolism

[Reactions]
  Maltose => D-Glucose. Maltose + H2O <=> 2 D-Glucose (R00028, EC 3.2.1.20). Catalysed by alpha-glucosidase: BIL_18340, BIL_20200.
  Sucrose => D-Glucose + D-Fructose. Sucrose + H2O <=> D-Fructose + D-Glucose (R00801, EC 3.2.1.20, 3.2.1.26). Catalysed by alpha-glucosidase: BIL_18340, BIL_20200; beta-fructofuranosidase: BIL_00500.
  Sucrose <=> D-Fructose + D-Glucose 1-phosphate. Sucrose + Orthophosphate <=> D-Fructose + D-Glucose 1-phosphate (R00803, EC 2.4.1.7). Catalysed by sucrose phosphorylase: BIL_18420.
  Sucrose 6-phosphate => D-Fructose + D-Glucose 6-phosphate. Sucrose 6-phosphate + H2O <=> D-Fructose + D-Glucose 6-phosphate (R03921, EC 3.2.1.26). Catalysed by beta-fructofuranosidase: BIL_00500.
  1,3-beta-D-Glucan => D-Glucose. 1,3-beta-D-Glucan + H2O <=> D-Glucose + 1,3-beta-D-Glucan (R00308, EC 3.2.1.58). Catalysed by glucan 1,3-beta-glucosidase: BIL_02210.

[Other genes on the map]
  BIL_02200: Glycosyl hydrolase family 3
